One subsystem of Path2Models BMID000000141801, a genome-scale metabolic model of Bordetella avium (strain 197N): 6 reactions and 13 genes.
The model assigns no subsystems; reactions are grouped by the KEGG pathway of their KEGG reaction, so a group may be only a fragment of its pathway. Arrows are two-way because the pipeline did not curate directions.

reaction | equation | compartment | EC | gene rule | PMID
5,10-Methylenetetrahydrofolate:glycine hydroxymethyltransferase | (6R)-5,10-methylenetetrahydrofolate + H2O + glycine ⇌ L-serine + (6S)-5,6,7,8-tetrahydrofolate | intracellular | 2.1.2.1 | BAV2961 or BAV0491 or MetaCyc_GCKI_3035_MONOMER | -
(5-Glutamyl)-peptide:amino-acid 5-glutamyltransferase | H2O + gamma-Glutamyl-beta-cyanoalanine ⇌ H(+) + 3-cyano-L-alaninate + L-glutamate | intracellular | 2.3.2.2 | BAV0776 or BAV1643 or BAV2475 or BAV2817 | -
gamma-Glutamyl-beta-aminopropiononitrile amidohydrolase | H2O + gamma-glutamyl-beta-aminopropiononitrile ⇌ β-aminopropionitrile + L-glutamate | intracellular | 2.3.2.2 | BAV0776 or BAV1643 or BAV2475 or BAV2817 | -
Formamide amidohydrolase | formamide + H2O ⇌ NH4(+) + formate | intracellular | 3.5.1.49 | BAV2261 or MetaCyc_GCKI_2302_MONOMER | -
L-Asparagine amidohydrolase | NH4(+) + L-aspartate(1-) ⇌ L-asparagine zwitterion + H2O | intracellular | 3.5.1.1, 3.5.1.38, 3.5.5.4 | BAV0005 or BAV0515 or MetaCyc_GCKI_5_MONOMER or MetaCyc_GCKI_1178_MONOMER | -
L-aspartate:ammonia ligase (AMP-forming) | H(+) + diphosphate(3-) + AMP + L-asparagine zwitterion ⇌ NH4(+) + ATP + L-aspartate(1-) | intracellular | 6.3.1.1, 6.3.5.4 | BAV0005 or BAV0515 | -

Genes: BAV0005, BAV0515, MetaCyc_GCKI_5_MONOMER, MetaCyc_GCKI_1178_MONOMER, BAV2961, BAV0491, MetaCyc_GCKI_3035_MONOMER, BAV0776, BAV1643, BAV2475, BAV2817, BAV2261, MetaCyc_GCKI_2302_MONOMER

Subsystem: Cyanoamino acid metabolism